One subsystem of Bacteria_sp_5 (MetabioinfomicsLab/Sanguineti_2025_code), a genome-scale metabolic model of an organism or community that the file does not name: 11 reactions and 5 genes.

1. pyruvate:thiamin diphosphate acetaldehydetransferase (decarboxylating), EC 1.2.4.1
   H+ + Pyruvate + TPP => CO2 + 2-Hydroxyethyl-ThPP  (cytosol)
   Genes: mca_mca_bin_89263_contig_126434_1730_777
   KEGG R00014; MetaNetX MNXR102428

2. (2R,3S)-3-methylmalate:NAD+ oxidoreductase, EC 1.1.1.85
   NAD + D-erythro-3-Methylmalate => CO2 + NADH + 2-Oxobutyrate  (cytosol)
   Genes: mca_mca_bin_89263_contig_47226_948_1
   KEGG R00994; MetaNetX MNXR106779

3. L-Leucine:2-oxoglutarate aminotransferase, EC 2.6.1.42
   2-Oxoglutarate + L-Leucine <=> L-Glutamate + 4MOP  (cytosol)
   Genes: mca_mca_bin_89263_contig_157970_4372_3464 or mca_mca_bin_89263_contig_83227_1441_2319
   KEGG R01090; MetaNetX MNXR96229

4. L-Valine:2-oxoglutarate aminotransferase, EC 2.6.1.42
   2-Oxoglutarate + L-Valine <=> L-Glutamate + 3-Methyl-2-oxobutanoate  (cytosol)
   Genes: mca_mca_bin_89263_contig_157970_4372_3464 or mca_mca_bin_89263_contig_83227_1441_2319
   KEGG R01214; MetaNetX MNXR96230

5. L-Isoleucine:2-oxoglutarate aminotransferase, EC 2.6.1.42
   2-Oxoglutarate + L-Isoleucine <=> L-Glutamate + 3MOP  (cytosol)
   Genes: mca_mca_bin_89263_contig_157970_4372_3464 or mca_mca_bin_89263_contig_83227_1441_2319
   KEGG R02199; MetaNetX MNXR96228

6. 2,3-Dihydroxy-3-methylbutanoate hydro-lyase, EC 4.2.1.9
   2,3-Dihydroxy-isovalerate => H2O + 3-Methyl-2-oxobutanoate  (cytosol)
   Genes: mca_mca_bin_89263_contig_64020_1632_3293
   KEGG R01209; MetaNetX MNXR106867

7. 3-Isopropylmalate:NAD+ oxidoreductase, EC 1.1.1.85
   NAD + 3-Isopropylmalate <=> H+ + NADH + 2-isopropyl-3-oxosuccinate  (cytosol)
   Genes: mca_mca_bin_89263_contig_47226_948_1
   KEGG R04426; MetaNetX MNXR100878

8. (R)-2,3-Dihydroxy-3-methylpentanoate hydro-lyase, EC 4.2.1.9
   2,3-Dihydroxy-3-methylvalerate => H2O + 3MOP  (cytosol)
   Genes: mca_mca_bin_89263_contig_64020_1632_3293

9. dihydroxy-acid dehydratase (2,3-dihydroxy-3-methylpentanoate), EC 4.2.1.9
   2,3-Dihydroxy-3-methylvalerate => H2O + (R)-2-Oxo-3-methylpentanoate  (cytosol)
   Genes: mca_mca_bin_89263_contig_64020_1632_3293

10. 3-isopropylmalate dehydrogenase, EC 1.1.1.85
   NAD + 3-Isopropylmalate => CO2 + NADH + 4MOP  (cytosol)
   Genes: mca_mca_bin_89263_contig_47226_948_1
   KEGG R10052; MetaNetX MNXR113436

11. (R)-2,3-Dihydroxy-3-methylbutanoate hydro-lyase, EC 4.2.1.9
   (2R)-2,3-dihydroxy-3-methylbutanoate => H2O + 3-Methyl-2-oxobutanoate  (cytosol)
   Genes: mca_mca_bin_89263_contig_64020_1632_3293

Genes: mca_mca_bin_89263_contig_126434_1730_777, mca_mca_bin_89263_contig_47226_948_1, mca_mca_bin_89263_contig_157970_4372_3464, mca_mca_bin_89263_contig_83227_1441_2319, mca_mca_bin_89263_contig_64020_1632_3293

Subsystem: map00290